One subsystem of Generated from BioCyc Pathway/Genome Database (SystemsBioinformatics/pub-data), a genome-scale metabolic model of Pseudomonas putida KT2440: 4 reactions and 7 genes.

reaction | equation | compartment | EC | gene rule | PMID
Acetyl-CoA:L-glutamate N-acetyltransferase | acetyl-CoA + L-glutamate → N-acetyl-L-glutamate + CoA + H+ | CCO-CYTOSOL | 2.3.1.1 | (PP_1346) or (PP_5185) | -
ATP:N-acetyl-L-glutamate 5-phosphotransferase | N-acetyl-L-glutamate + ATP → N-acetylglutamyl-phosphate + ADP | CCO-CYTOSOL | 2.7.2.8 | PP_5289 | -
N-Acetyl-L-glutamate-5-semialdehyde:NADP+ 5-oxidoreductase | N-acetylglutamyl-phosphate + NADPH + H+ → N-acetyl-L-glutamate 5-semialdehyde + phosphate + NADP+ | CCO-CYTOSOL | 1.2.1.38 | (PP_0432) or (PP_3633) | -
N2-Acetyl-L-ornithine:2-oxoglutarate aminotransferase | N-acetyl-L-glutamate 5-semialdehyde + L-glutamate → N-acetyl-L-ornithine + 2-oxoglutarate | CCO-CYTOSOL | 2.6.1.11 | (PP_0372) or (PP_4481) | -

Subsystem: ARGSYNBSUB-PWY, GLUTORN-PWY, ARGSYN-PWY